A KEGG organism pathway
Organism: Vibrio sp. EJY3 (Prokaryotes > Bacteria > other Gammaproteobacteria > Vibrio) (part 1 of 2)
Derived from the reference map by orthology, which does not show that the pathway is active here.

## Reaction sequence 1
1. L-Glutamate => L-Glutamyl-tRNA(Glu). tRNA(Glu) + L-Glutamate + ATP <=> L-Glutamyl-tRNA(Glu) + Diphosphate + AMP (R05578, EC 6.1.1.17). Catalysed by glutamyl-tRNA synthetase: gltX (VEJY3_03490).
2. L-Glutamyl-tRNA(Glu) => (S)-4-Amino-5-oxopentanoate. L-Glutamyl-tRNA(Glu) + NADPH + H+ <=> (S)-4-Amino-5-oxopentanoate + tRNA(Glu) + NADP+ (R04109, EC 1.2.1.70). Catalysed by glutamyl-tRNA reductase: hemA (VEJY3_03410).
3. (S)-4-Amino-5-oxopentanoate => 5-Aminolevulinate. 5-Aminolevulinate <=> (S)-4-Amino-5-oxopentanoate (R02272, EC 5.4.3.8). Catalysed by glutamate-1-semialdehyde 2,1-aminomutase: VEJY3_12790.
4. 5-Aminolevulinate => Porphobilinogen. 2 5-Aminolevulinate <=> Porphobilinogen + 2 H2O (R00036, EC 4.2.1.24). Catalysed by porphobilinogen synthase: VEJY3_00475.
5. Porphobilinogen => Hydroxymethylbilane. 4 Porphobilinogen + H2O <=> Hydroxymethylbilane + 4 Ammonia (R00084, EC 2.5.1.61). Catalysed by hydroxymethylbilane synthase: hemC (VEJY3_15075).
6. Hydroxymethylbilane => Uroporphyrinogen III. Hydroxymethylbilane <=> Uroporphyrinogen III + H2O (R03165, EC 4.2.1.75). Catalysed by uroporphyrinogen-III synthase: hemD (VEJY3_15080).
7. Uroporphyrinogen III => Coproporphyrinogen III. Uroporphyrinogen III <=> Coproporphyrinogen III + 4 CO2 (R03197, EC 4.1.1.37). Catalysed by uroporphyrinogen decarboxylase: hemE (VEJY3_14745).
8. Coproporphyrinogen III => Protoporphyrinogen IX. Coproporphyrinogen III + Oxygen <=> Protoporphyrinogen IX + 2 CO2 + 2 H2O (R03220, EC 1.3.3.3). Catalysed by coproporphyrinogen III oxidase: VEJY3_15280. Alternatively: Coproporphyrinogen III + 2 S-Adenosyl-L-methionine <=> Protoporphyrinogen IX + 2 CO2 + 2 L-Methionine + 2 5'-Deoxyadenosine (R06895, EC 1.3.98.3). Catalysed by oxygen-independent coproporphyrinogen III oxidase: VEJY3_00520.
9. Protoporphyrinogen IX => Protoporphyrin. Protoporphyrinogen IX + 3 Quinone <=> Protoporphyrin + 3 Hydroquinone (R09489, EC 1.3.5.3). Catalysed by menaquinone-dependent protoporphyrinogen oxidase: hemG (VEJY3_00155).
10. Protoporphyrin => Heme. Protoporphyrin + Fe2+ <=> Heme + 2 H+ (R00310, EC 4.98.1.1). Catalysed by protoporphyrin/coproporphyrin ferrochelatase: hemH (VEJY3_03740).

## Reaction sequence 2
1. Cob(II)yrinate a,c diamide => Adenosyl cobyrinate a,c diamide. 2 ATP + 2 Cob(II)yrinate a,c diamide + [Reduced NADPH---hemoprotein reductase] <=> 2 Triphosphate + 2 Adenosyl cobyrinate a,c diamide + [Oxidized NADPH---hemoprotein reductase] (R12184, EC 2.5.1.17). Catalysed by cob(I)alamin adenosyltransferase: VEJY3_10740.
2. Adenosyl cobyrinate a,c diamide => Adenosyl cobyrinate hexaamide. Adenosyl cobyrinate a,c diamide + 4 L-Glutamine + 4 ATP + 4 H2O <=> Adenosyl cobyrinate hexaamide + 4 L-Glutamate + 4 Orthophosphate + 4 ADP (R05225, EC 6.3.5.10). Catalysed by adenosylcobyric acid synthase: VEJY3_19731.
3. Adenosyl cobyrinate hexaamide => Adenosyl cobinamide. ATP + Adenosyl cobyrinate hexaamide + (R)-1-Aminopropan-2-ol <=> ADP + Orthophosphate + Adenosyl cobinamide (R07302, EC 6.3.1.10). Catalysed by adenosylcobinamide-phosphate synthase: VEJY3_02160.
4. Adenosyl cobinamide => Adenosyl cobinamide phosphate. Adenosyl cobinamide + ATP <=> Adenosyl cobinamide phosphate + ADP (R05221, EC 2.7.1.156). Catalysed by adenosylcobinamide kinase / adenosylcobinamide-phosphate guanylyltransferase: cobU (VEJY3_06350). Alternatively: Adenosyl cobinamide + GTP <=> Adenosyl cobinamide phosphate + GDP (R06558, EC 2.7.1.156). Catalysed by adenosylcobinamide kinase / adenosylcobinamide-phosphate guanylyltransferase: cobU.
  Alternative to steps 3-4: Adenosyl cobyrinate hexaamide => Adenosyl cobinamide phosphate. Adenosyl cobyrinate hexaamide + D-1-Aminopropan-2-ol O-phosphate + ATP <=> Adenosyl cobinamide phosphate + ADP + Orthophosphate (R06529, EC 6.3.1.10). Catalysed by adenosylcobinamide-phosphate synthase: VEJY3_02160.
5. Adenosyl cobinamide phosphate => Adenosine-GDP-cobinamide. Adenosyl cobinamide phosphate + GTP <=> Adenosine-GDP-cobinamide + Diphosphate (R05222, EC 2.7.7.62). Catalysed by adenosylcobinamide kinase / adenosylcobinamide-phosphate guanylyltransferase: cobU.
6. New starting compound: Dimethylbenzimidazole => N1-(5-Phospho-alpha-D-ribosyl)-5,6-dimethylbenzimidazole. Nicotinate D-ribonucleotide + Dimethylbenzimidazole <=> Nicotinate + N1-(5-Phospho-alpha-D-ribosyl)-5,6-dimethylbenzimidazole + H+ (R04148, EC 2.4.2.21). Catalysed by nicotinate-nucleotide--dimethylbenzimidazole phosphoribosyltransferase: cobT (VEJY3_06340).
7. N1-(5-Phospho-alpha-D-ribosyl)-5,6-dimethylbenzimidazole => alpha-Ribazole. N1-(5-Phospho-alpha-D-ribosyl)-5,6-dimethylbenzimidazole + H2O <=> alpha-Ribazole + Orthophosphate (R04594, EC 3.1.3.73). Catalysed by alpha-ribazole phosphatase: VEJY3_06355.
8. Adenosine-GDP-cobinamide + alpha-Ribazole => Cobamide coenzyme. Cobamide coenzyme + GMP <=> Adenosine-GDP-cobinamide + alpha-Ribazole (R05223, EC 2.7.8.26). Catalysed by adenosylcobinamide-GDP ribazoletransferase: cobS (VEJY3_06345).

## Reaction sequence 3
1. GTP => 2,5-Diamino-6-(5-phospho-D-ribosylamino)pyrimidin-4(3H)-one. GTP + 4 H2O <=> Formate + 2,5-Diamino-6-(5-phospho-D-ribosylamino)pyrimidin-4(3H)-one + 2 Orthophosphate (R00425, EC 3.5.4.25). Catalysed by GTP cyclohydrolase II: ribA (VEJY3_10120); 3,4-dihydroxy 2-butanone 4-phosphate synthase / GTP cyclohydrolase II: VEJY3_03135.
2. 2,5-Diamino-6-(5-phospho-D-ribosylamino)pyrimidin-4(3H)-one => 5-Amino-6-(5'-phosphoribosylamino)uracil. 2,5-Diamino-6-(5-phospho-D-ribosylamino)pyrimidin-4(3H)-one + H2O <=> 5-Amino-6-(5'-phosphoribosylamino)uracil + Ammonia (R03459, EC 3.5.4.26). Catalysed by diaminohydroxyphosphoribosylaminopyrimidine deaminase / 5-amino-6-(5-phosphoribosylamino)uracil reductase: VEJY3_03125.
3. 5-Amino-6-(5'-phosphoribosylamino)uracil => 5-Amino-6-(5'-phospho-D-ribitylamino)uracil. 5-Amino-6-(5'-phospho-D-ribitylamino)uracil + NADP+ <=> 5-Amino-6-(5'-phosphoribosylamino)uracil + NADPH + H+ (R03458, EC 1.1.1.193). Catalysed by diaminohydroxyphosphoribosylaminopyrimidine deaminase / 5-amino-6-(5-phosphoribosylamino)uracil reductase: VEJY3_03125.
4. 5-Amino-6-(5'-phospho-D-ribitylamino)uracil => 5-Amino-6-(1-D-ribitylamino)uracil. 5-Amino-6-(5'-phospho-D-ribitylamino)uracil + H2O <=> 5-Amino-6-(1-D-ribitylamino)uracil + Orthophosphate (R07280, EC 3.1.3.104). Catalysed by FMN hydrolase / 5-amino-6-(5-phospho-D-ribitylamino)uracil phosphatase: VEJY3_15035.
5. New starting compound: D-Ribulose 5-phosphate => L-3,4-Dihydroxybutan-2-one 4-phosphate. D-Ribulose 5-phosphate <=> L-3,4-Dihydroxybutan-2-one 4-phosphate + Formate (R07281, EC 4.1.99.12). Catalysed by 3,4-dihydroxy 2-butanone 4-phosphate synthase: ribB (VEJY3_17426); 3,4-dihydroxy 2-butanone 4-phosphate synthase / GTP cyclohydrolase II: VEJY3_03135.
6. 5-Amino-6-(1-D-ribitylamino)uracil + L-3,4-Dihydroxybutan-2-one 4-phosphate => 6,7-Dimethyl-8-(D-ribityl)lumazine. 5-Amino-6-(1-D-ribitylamino)uracil + L-3,4-Dihydroxybutan-2-one 4-phosphate <=> 6,7-Dimethyl-8-(D-ribityl)lumazine + 2 H2O + Orthophosphate (R04457, EC 2.5.1.78). Catalysed by 6,7-dimethyl-8-ribityllumazine synthase: ribH (VEJY3_03140).
7. 6,7-Dimethyl-8-(D-ribityl)lumazine => Riboflavin. 2 6,7-Dimethyl-8-(D-ribityl)lumazine <=> Riboflavin + 5-Amino-6-(1-D-ribitylamino)uracil (R00066, EC 2.5.1.9). Catalysed by riboflavin synthase: VEJY3_03130, VEJY3_07085.
8. Riboflavin => FMN. ATP + Riboflavin <=> ADP + FMN (R00549, EC 2.7.1.26). Catalysed by riboflavin kinase / FMN adenylyltransferase: VEJY3_02405.
9. FMN => FAD. ATP + FMN <=> Diphosphate + FAD (R00161, EC 2.7.7.2). Catalysed by riboflavin kinase / FMN adenylyltransferase: VEJY3_02405.

## Reaction sequence 4
1. Chorismate <=> Isochorismate (R01717, EC 5.4.4.2). Catalysed by menaquinone-specific isochorismate synthase: VEJY3_04260.
2. Isochorismate => 2-Succinyl-5-enolpyruvyl-6-hydroxy-3-cyclohexene-1-carboxylate. Isochorismate + 2-Oxoglutarate <=> 2-Succinyl-5-enolpyruvyl-6-hydroxy-3-cyclohexene-1-carboxylate + CO2 (R08165, EC 2.2.1.9). Catalysed by 2-succinyl-5-enolpyruvyl-6-hydroxy-3-cyclohexene-1-carboxylate synthase: VEJY3_04265.
3. 2-Succinyl-5-enolpyruvyl-6-hydroxy-3-cyclohexene-1-carboxylate => (1R,6R)-6-Hydroxy-2-succinylcyclohexa-2,4-diene-1-carboxylate. 2-Succinyl-5-enolpyruvyl-6-hydroxy-3-cyclohexene-1-carboxylate <=> (1R,6R)-6-Hydroxy-2-succinylcyclohexa-2,4-diene-1-carboxylate + Pyruvate (R08166, EC 4.2.99.20). Catalysed by 2-succinyl-6-hydroxy-2,4-cyclohexadiene-1-carboxylate synthase: VEJY3_04270.
4. (1R,6R)-6-Hydroxy-2-succinylcyclohexa-2,4-diene-1-carboxylate => 2-Succinylbenzoate. 2-Succinylbenzoate + H2O <=> (1R,6R)-6-Hydroxy-2-succinylcyclohexa-2,4-diene-1-carboxylate (R04031, EC 4.2.1.113). Catalysed by o-succinylbenzoate synthase: VEJY3_04280.
5. 2-Succinylbenzoate => 2-Succinylbenzoyl-CoA. ATP + 2-Succinylbenzoate + CoA <=> AMP + Diphosphate + 2-Succinylbenzoyl-CoA (R04030, EC 6.2.1.26). Catalysed by o-succinylbenzoate---CoA ligase: VEJY3_04285.
6. 2-Succinylbenzoyl-CoA => 1,4-Dihydroxy-2-naphthoyl-CoA. 2-Succinylbenzoyl-CoA <=> 1,4-Dihydroxy-2-naphthoyl-CoA + H2O (R07263, EC 4.1.3.36). Catalysed by naphthoate synthase: VEJY3_04275.
7. 1,4-Dihydroxy-2-naphthoyl-CoA => 1,4-Dihydroxy-2-naphthoate. 1,4-Dihydroxy-2-naphthoyl-CoA + H2O <=> 1,4-Dihydroxy-2-naphthoate + CoA (R07262, EC 3.1.2.28). Catalysed by 1,4-dihydroxy-2-naphthoyl-CoA hydrolase: VEJY3_19966.
8. 1,4-Dihydroxy-2-naphthoate + all-trans-Polyprenyl diphosphate => Demethylmenaquinol. all-trans-Polyprenyl diphosphate + 1,4-Dihydroxy-2-naphthoate <=> Demethylmenaquinol + Diphosphate + CO2 (R10757, EC 2.5.1.74). Catalysed by 1,4-dihydroxy-2-naphthoate polyprenyltransferase: VEJY3_01240.
9. Demethylmenaquinol => Menaquinol. Demethylmenaquinol + S-Adenosyl-L-methionine <=> Menaquinol + S-Adenosyl-L-homocysteine (R09736, EC 2.1.1.163). Catalysed by demethylmenaquinone methyltransferase / 2-methoxy-6-polyprenyl-1,4-benzoquinol methylase: ubiE (VEJY3_00435).

## Reaction sequence 5
1. Chorismate <=> 4-Hydroxybenzoate. 4-Hydroxybenzoate + Pyruvate <=> Chorismate (R01302, EC 4.1.3.40). Catalysed by chorismate lyase: VEJY3_14900.
2. 4-Hydroxybenzoate + all-trans-Polyprenyl diphosphate => 4-Hydroxy-3-polyprenylbenzoate. all-trans-Polyprenyl diphosphate + 4-Hydroxybenzoate <=> 4-Hydroxy-3-polyprenylbenzoate + Diphosphate (R05000, EC 2.5.1.39). Catalysed by 4-hydroxybenzoate polyprenyltransferase: ubiA (VEJY3_14895).
3. 4-Hydroxy-3-polyprenylbenzoate => 2-Polyprenylphenol. 2-Polyprenylphenol + CO2 <=> 4-Hydroxy-3-polyprenylbenzoate (R04985, EC 4.1.1.98). Catalysed by 4-hydroxy-3-polyprenylbenzoate decarboxylase: VEJY3_15110; flavin prenyltransferase: VEJY3_01550.
4. 2-Polyprenylphenol => 2-Polyprenyl-6-hydroxyphenol. 2-Polyprenylphenol + NADPH + H+ + Oxygen <=> 2-Polyprenyl-6-hydroxyphenol + NADP+ + H2O (R08768, EC 1.14.13.240). Catalysed by 2-polyprenylphenol 6-hydroxylase: VEJY3_13325.
5. 2-Polyprenyl-6-hydroxyphenol => 2-Polyprenyl-6-methoxyphenol. 2-Polyprenyl-6-hydroxyphenol + S-Adenosyl-L-methionine <=> 2-Polyprenyl-6-methoxyphenol + S-Adenosyl-L-homocysteine (R08769, EC 2.1.1.222). Catalysed by 2-polyprenyl-6-hydroxyphenyl methylase / 3-demethylubiquinone-9 3-methyltransferase: VEJY3_10130.
6. 2-Polyprenyl-6-methoxyphenol => 2-Methoxy-6-all-trans-polyprenyl-1,4-benzoquinol. 2-Polyprenyl-6-methoxyphenol + Oxygen <=> 2-Methoxy-6-all-trans-polyprenyl-1,4-benzoquinol + H2O (R12658, EC 1.14.13.-). Catalysed by 2-octaprenyl-6-methoxyphenol hydroxylase: VEJY3_13330.
7. 2-Methoxy-6-all-trans-polyprenyl-1,4-benzoquinol => 5-Methoxy-2-methyl-3-(all-trans-polyprenyl)benzene-1,4-diol. S-Adenosyl-L-methionine + 2-Methoxy-6-all-trans-polyprenyl-1,4-benzoquinol <=> S-Adenosyl-L-homocysteine + 5-Methoxy-2-methyl-3-(all-trans-polyprenyl)benzene-1,4-diol (R09737, EC 2.1.1.201). Catalysed by demethylmenaquinone methyltransferase / 2-methoxy-6-polyprenyl-1,4-benzoquinol methylase: ubiE.
8. 5-Methoxy-2-methyl-3-(all-trans-polyprenyl)benzene-1,4-diol => 3-Demethylubiquinol. 5-Methoxy-2-methyl-3-(all-trans-polyprenyl)benzene-1,4-diol + Reduced acceptor + Oxygen <=> 3-Demethylubiquinol + Acceptor + H2O (R12067, EC 1.14.99.60). Catalysed by 3-demethoxyubiquinol 3-hydroxylase: VEJY3_03380.
9. 3-Demethylubiquinol => Ubiquinol. S-Adenosyl-L-methionine + 3-Demethylubiquinol <=> S-Adenosyl-L-homocysteine + Ubiquinol (R12657, EC 2.1.1.64). Catalysed by 2-polyprenyl-6-hydroxyphenyl methylase / 3-demethylubiquinone-9 3-methyltransferase: VEJY3_10130.

## Reaction sequence 6 (genes listed for only part of it)
1. GTP => Formamidopyrimidine nucleoside triphosphate. GTP + H2O <=> Formamidopyrimidine nucleoside triphosphate (R00428, EC 3.5.4.16). Catalysed by GTP cyclohydrolase IA: folE (VEJY3_17766).
2. Formamidopyrimidine nucleoside triphosphate => 2,5-Diaminopyrimidine nucleoside triphosphate. Formamidopyrimidine nucleoside triphosphate + H2O <=> 2,5-Diaminopyrimidine nucleoside triphosphate + Formate (R05046, EC 3.5.4.16). Catalysed by GTP cyclohydrolase IA: folE.
3. 2,5-Diaminopyrimidine nucleoside triphosphate <=> 2,5-Diamino-6-(5'-triphosphoryl-3',4'-trihydroxy-2'-oxopentyl)-amino-4-oxopyrimidine (R05048, EC 3.5.4.16). Catalysed by GTP cyclohydrolase IA: folE.
4. 2,5-Diamino-6-(5'-triphosphoryl-3',4'-trihydroxy-2'-oxopentyl)-amino-4-oxopyrimidine => 7,8-Dihydroneopterin 3'-triphosphate. 7,8-Dihydroneopterin 3'-triphosphate + H2O <=> 2,5-Diamino-6-(5'-triphosphoryl-3',4'-trihydroxy-2'-oxopentyl)-amino-4-oxopyrimidine (R04639, EC 3.5.4.16). Catalysed by GTP cyclohydrolase IA: folE.
5. 7,8-Dihydroneopterin 3'-triphosphate => Dihydroneopterin phosphate. 7,8-Dihydroneopterin 3'-triphosphate + H2O <=> Dihydroneopterin phosphate + Diphosphate (R04638, EC 3.6.1.67). Catalysed by dihydroneopterin triphosphate diphosphatase: VEJY3_19191.
6. Dihydroneopterin phosphate => 7,8-Dihydroneopterin. Reaction R04621. No gene is listed for this step.
  Alternative to steps 5-6: 7,8-Dihydroneopterin 3'-triphosphate => 7,8-Dihydroneopterin. 7,8-Dihydroneopterin 3'-triphosphate + 3 H2O <=> 7,8-Dihydroneopterin + 3 Orthophosphate (R04620, EC 3.1.3.1). Catalysed by alkaline phosphatase: VEJY3_11180; alkaline phosphatase D: VEJY3_06085.
7. 7,8-Dihydroneopterin => 6-(Hydroxymethyl)-7,8-dihydropterin. 7,8-Dihydroneopterin <=> Glycolaldehyde + 6-(Hydroxymethyl)-7,8-dihydropterin (R03504, EC 4.1.2.25). Catalysed by 7,8-dihydroneopterin aldolase/epimerase/oxygenase: VEJY3_01850.
8. 6-(Hydroxymethyl)-7,8-dihydropterin => 6-Hydroxymethyl-7,8-dihydropterin diphosphate. ATP + 6-(Hydroxymethyl)-7,8-dihydropterin <=> AMP + 6-Hydroxymethyl-7,8-dihydropterin diphosphate (R03503, EC 2.7.6.3). Catalysed by 2-amino-4-hydroxy-6-hydroxymethyldihydropteridine diphosphokinase: VEJY3_01855, VEJY3_12950.
9. From the product of step 7: 6-(Hydroxymethyl)-7,8-dihydropterin => Dihydropteroate. 6-(Hydroxymethyl)-7,8-dihydropterin + 4-Aminobenzoate <=> Dihydropteroate + H2O (R03066, EC 2.5.1.15). Catalysed by dihydropteroate synthase: VEJY3_12720.
10. From the product of step 8: 6-Hydroxymethyl-7,8-dihydropterin diphosphate => Dihydropteroate. 6-Hydroxymethyl-7,8-dihydropterin diphosphate + 4-Aminobenzoate <=> Diphosphate + Dihydropteroate (R03067, EC 2.5.1.15). Catalysed by dihydropteroate synthase: VEJY3_12720.
11. Dihydropteroate => Dihydrofolate. ATP + Dihydropteroate + L-Glutamate <=> ADP + Orthophosphate + Dihydrofolate (R02237, EC 6.3.2.12, 6.3.2.17). Catalysed by dihydrofolate synthase / folylpolyglutamate synthase: VEJY3_11270.
12. Dihydrofolate <=> Tetrahydrofolate. Tetrahydrofolate + NAD+ <=> Dihydrofolate + NADH + H+ (R00936, EC 1.5.1.3). Catalysed by dihydrofolate reductase: VEJY3_01630. Alternatively: Tetrahydrofolate + NADP+ <=> Dihydrofolate + NADPH + H+ (R00939, EC 1.5.1.3). Catalysed by dihydrofolate reductase: VEJY3_01630.

## Reaction sequence 7 (genes listed for only part of it)
1. Sulfur-carrier protein => Adenylyl-[sulfur-carrier protein]. Sulfur-carrier protein + ATP <=> Adenylyl-[sulfur-carrier protein] + Diphosphate (R07459, EC 2.7.7.73). Catalysed by sulfur carrier protein ThiS adenylyltransferase: VEJY3_15240.
2. Adenylyl-[sulfur-carrier protein] => Thiocarboxy-[sulfur-carrier protein]. [Enzyme]-S-sulfanylcysteine + Adenylyl-[sulfur-carrier protein] + Reduced acceptor <=> AMP + Thiocarboxy-[sulfur-carrier protein] + [Enzyme]-cysteine + Acceptor (R07461, EC 2.8.1.4). Catalysed by tRNA uracil 4-sulfurtransferase: VEJY3_03185.
3. New starting compound: L-Tyrosine => Iminoglycine. L-Tyrosine + S-Adenosyl-L-methionine + Reduced acceptor <=> Iminoglycine + 4-Cresol + 5'-Deoxyadenosine + L-Methionine + Acceptor (R10246, EC 4.1.99.19). Catalysed by 2-iminoacetate synthase: thiH (VEJY3_15225).
4. 1-Deoxy-D-xylulose 5-phosphate + Iminoglycine + Thiocarboxy-[sulfur-carrier protein] => 2-[(2R,5Z)-2-Carboxy-4-methylthiazol-5(2H)-ylidene]ethyl phosphate. 1-Deoxy-D-xylulose 5-phosphate + Iminoglycine + Thiocarboxy-[sulfur-carrier protein] <=> 2-[(2R,5Z)-2-Carboxy-4-methylthiazol-5(2H)-ylidene]ethyl phosphate + Sulfur-carrier protein + 2 H2O (R10247, EC 2.8.1.10). Catalysed by thiazole synthase: thiG (VEJY3_15230).
5. 2-[(2R,5Z)-2-Carboxy-4-methylthiazol-5(2H)-ylidene]ethyl phosphate => 2-(2-Carboxy-4-methylthiazol-5-yl)ethyl phosphate. Reaction R09977. No gene is listed for this step.
6. New starting compound: Aminoimidazole ribotide => 4-Amino-2-methyl-5-(phosphooxymethyl)pyrimidine. Aminoimidazole ribotide + S-Adenosyl-L-methionine <=> 4-Amino-2-methyl-5-(phosphooxymethyl)pyrimidine + 5'-Deoxyadenosine + L-Methionine + Formate + CO (R03472, EC 4.1.99.17). Catalysed by phosphomethylpyrimidine synthase: VEJY3_15250.
7. 4-Amino-2-methyl-5-(phosphooxymethyl)pyrimidine => 4-Amino-5-hydroxymethyl-2-methylpyrimidine diphosphate. ATP + 4-Amino-2-methyl-5-(phosphooxymethyl)pyrimidine <=> ADP + 4-Amino-5-hydroxymethyl-2-methylpyrimidine diphosphate (R04509, EC 2.7.4.7). Catalysed by hydroxymethylpyrimidine/phosphomethylpyrimidine kinase: VEJY3_16211.
8. 4-Amino-5-hydroxymethyl-2-methylpyrimidine diphosphate + 2-(2-Carboxy-4-methylthiazol-5-yl)ethyl phosphate => Thiamin monophosphate. 4-Amino-5-hydroxymethyl-2-methylpyrimidine diphosphate + 2-(2-Carboxy-4-methylthiazol-5-yl)ethyl phosphate <=> Thiamin monophosphate + Diphosphate + CO2 (R10712, EC 2.5.1.3). Catalysed by thiamine-phosphate pyrophosphorylase: thiE (VEJY3_15245), thiE (VEJY3_16181).
9. Thiamin monophosphate => Thiamin diphosphate. ATP + Thiamin monophosphate <=> ADP + Thiamin diphosphate (R00617, EC 2.7.4.16). Catalysed by thiamine-monophosphate kinase: VEJY3_03150.

## Reaction sequence 8
1. Chorismate <=> 4-Hydroxybenzoate. Reaction R01302 (VEJY3_14900), as in step 1 of reaction sequence 5.
2. 4-Hydroxybenzoate + all-trans-Polyprenyl diphosphate => 4-Hydroxy-3-polyprenylbenzoate. Reaction R05000 (ubiA), as in step 2 of reaction sequence 5.
3. 4-Hydroxy-3-polyprenylbenzoate => 2-Polyprenylphenol. Reaction R04985 (VEJY3_15110, VEJY3_01550), as in step 3 of reaction sequence 5.
4. 2-Polyprenylphenol => 2-Polyprenyl-6-hydroxyphenol. 2-Polyprenylphenol + Prephenate + Acceptor <=> 2-Polyprenyl-6-hydroxyphenol + Phenylpyruvate + CO2 + Reduced acceptor (R13439, EC 1.97.1.15). Catalysed by 2-(all-trans-polyprenyl)phenol 6-hydroxylase (prephenate) UbiU: VEJY3_12650; 2-(all-trans-polyprenyl)phenol 6-hydroxylase (prephenate) UbiV: VEJY3_12655.
5. 2-Polyprenyl-6-hydroxyphenol => 2-Polyprenyl-6-methoxyphenol. Reaction R08769 (VEJY3_10130), as in step 5 of reaction sequence 5.
6. 2-Polyprenyl-6-methoxyphenol => 2-Methoxy-6-all-trans-polyprenyl-1,4-benzoquinol. 2-Polyprenyl-6-methoxyphenol + Prephenate + Acceptor <=> 2-Methoxy-6-all-trans-polyprenyl-1,4-benzoquinol + Phenylpyruvate + CO2 + Reduced acceptor (R13440, EC 1.97.1.15). Catalysed by 2-(all-trans-polyprenyl)phenol 6-hydroxylase (prephenate) UbiU: VEJY3_12650; 2-(all-trans-polyprenyl)phenol 6-hydroxylase (prephenate) UbiV: VEJY3_12655.
7. 2-Methoxy-6-all-trans-polyprenyl-1,4-benzoquinol => 5-Methoxy-2-methyl-3-(all-trans-polyprenyl)benzene-1,4-diol. Reaction R09737 (ubiE), as in step 7 of reaction sequence 5.
8. 5-Methoxy-2-methyl-3-(all-trans-polyprenyl)benzene-1,4-diol => 3-Demethylubiquinol. 5-Methoxy-2-methyl-3-(all-trans-polyprenyl)benzene-1,4-diol + Prephenate + Acceptor <=> 3-Demethylubiquinol + Phenylpyruvate + CO2 + Reduced acceptor (R13441, EC 1.97.1.15). Catalysed by 2-(all-trans-polyprenyl)phenol 6-hydroxylase (prephenate) UbiU: VEJY3_12650; 2-(all-trans-polyprenyl)phenol 6-hydroxylase (prephenate) UbiV: VEJY3_12655.
9. 3-Demethylubiquinol => Ubiquinol. Reaction R12657 (VEJY3_10130), as in step 9 of reaction sequence 5.

## Reaction sequence 9
1. D-Erythrose 4-phosphate <=> 4-Phospho-D-erythronate. D-Erythrose 4-phosphate + NAD+ + H2O <=> 4-Phospho-D-erythronate + NADH + H+ (R01825, EC 1.2.1.72). Catalysed by D-erythrose 4-phosphate dehydrogenase: VEJY3_13390.
2. 4-Phospho-D-erythronate <=> 2-Oxo-3-hydroxy-4-phosphobutanoate. 4-Phospho-D-erythronate + NAD+ <=> 2-Oxo-3-hydroxy-4-phosphobutanoate + NADH + H+ (R04210, EC 1.1.1.290). Catalysed by erythronate-4-phosphate dehydrogenase: VEJY3_11295.
3. 2-Oxo-3-hydroxy-4-phosphobutanoate <=> O-Phospho-4-hydroxy-L-threonine. O-Phospho-4-hydroxy-L-threonine + 2-Oxoglutarate <=> 2-Oxo-3-hydroxy-4-phosphobutanoate + L-Glutamate (R05085, EC 2.6.1.52). Catalysed by phosphoserine aminotransferase: VEJY3_06020.
4. O-Phospho-4-hydroxy-L-threonine => 2-Amino-3-oxo-4-phosphonooxybutyrate. O-Phospho-4-hydroxy-L-threonine + NAD+ <=> 2-Amino-3-oxo-4-phosphonooxybutyrate + NADH + H+ (R05681, EC 1.1.1.262). Catalysed by 4-hydroxythreonine-4-phosphate dehydrogenase: pdxA (VEJY3_01650).
5. 2-Amino-3-oxo-4-phosphonooxybutyrate => 3-Amino-2-oxopropyl phosphate. 2-Amino-3-oxo-4-phosphonooxybutyrate <=> 3-Amino-2-oxopropyl phosphate + CO2 (R07406, EC 1.1.1.262). Catalysed by 4-hydroxythreonine-4-phosphate dehydrogenase: pdxA.
6. 3-Amino-2-oxopropyl phosphate => Pyridoxine phosphate. 3-Amino-2-oxopropyl phosphate + 1-Deoxy-D-xylulose 5-phosphate <=> Pyridoxine phosphate + Orthophosphate + 2 H2O (R05838, EC 2.6.99.2). Catalysed by pyridoxine 5-phosphate synthase: VEJY3_13250.
7. Pyridoxine phosphate => Pyridoxal phosphate. Pyridoxine phosphate + Oxygen <=> Hydrogen peroxide + Pyridoxal phosphate (R00278, EC 1.4.3.5). Catalysed by pyridoxamine 5'-phosphate oxidase: VEJY3_24311.

## Reaction sequence 10
1. L-Glutamine => Carbamoyl phosphate. 2 ATP + L-Glutamine + HCO3- + H2O <=> 2 ADP + Orthophosphate + L-Glutamate + Carbamoyl phosphate (R00575, EC 6.3.5.5). Catalysed by carbamoyl-phosphate synthase large subunit: carB (VEJY3_02135); carbamoyl-phosphate synthase small subunit: VEJY3_02130.
2. Carbamoyl phosphate => N-Carbamoyl-L-aspartate. Carbamoyl phosphate + L-Aspartate <=> Orthophosphate + N-Carbamoyl-L-aspartate (R01397, EC 2.1.3.2). Catalysed by aspartate carbamoyltransferase catalytic subunit: pyrB (VEJY3_13615); aspartate carbamoyltransferase regulatory subunit: VEJY3_13620.

Name of this pathway: Biosynthesis of cofactors - Vibrio sp. EJY3
KEGG pathway vej01240
Class: Pathway map
